10-cis-heptadecenoyl-CoA degradation (yeast) in Diaphorobacter nitroreducens
Subsystem of Diaphorobacter-nitroreducens (paromita98/RECONSTRUCTION-OF-GENOME-SCALE-METABOLIC-MODEL), a genome-scale metabolic model of Diaphorobacter nitroreducens. It holds 29 reactions and 5 genes.

1. Succinyl-CoA:acetyl-CoA C-acyltransferase, EC 2.3.1.9, 2.3.1.16
   CoA + 3-Oxoadipyl-CoA -> Acetyl-CoA + Succinyl-CoA  (cytosol)
   Genes: NZ_CP016278_1_1199735_1200904 or NZ_CP016278_1_824498_825670

2. acetyl-CoA:propanoyl-CoA 2-C-acetyltransferase, EC 2.3.1.9, 2.3.1.16
   Acetyl-CoA + Propionyl-CoA <-> CoA + 2-Methylacetoacetyl-CoA  (cytosol)
   Genes: NZ_CP016278_1_1199735_1200904 or NZ_CP016278_1_824498_825670

3. butanoyl-CoA:acetyl-CoA C-butanoyltransferase, EC 2.3.1.9, 2.3.1.16
   Acetyl-CoA + Butyryl-CoA <-> CoA + 3-Oxohexanoyl-CoA  (cytosol)
   Genes: NZ_CP016278_1_1199735_1200904 or NZ_CP016278_1_824498_825670

4. Octanoyl-CoA:acetyl-CoA C-acyltransferase, EC 2.3.1.9, 2.3.1.16
   Acetyl-CoA + Octanoyl-CoA <-> CoA + 3-Oxodecanoyl-CoA  (cytosol)
   Genes: NZ_CP016278_1_1199735_1200904 or NZ_CP016278_1_824498_825670

5. myristoyl-CoA:acetylCoA C-myristoyltransferase, EC 2.3.1.9, 2.3.1.16
   Acetyl-CoA + Myristoyl-CoA <-> CoA + 3-Oxopalmitoyl-CoA  (cytosol)
   Genes: NZ_CP016278_1_1199735_1200904 or NZ_CP016278_1_824498_825670

6. Decanoyl-CoA:acetyl-CoA C-acyltransferase, EC 2.3.1.9, 2.3.1.16
   Acetyl-CoA + Decanoyl-CoA <-> CoA + 3-Oxododecanoyl-CoA  (cytosol)
   Genes: NZ_CP016278_1_1199735_1200904 or NZ_CP016278_1_824498_825670

7. Hexanoyl-CoA:acetyl-CoA C-acyltransferase, EC 2.3.1.9, 2.3.1.16
   Acetyl-CoA + Hexanoyl-CoA <-> CoA + 3-Oxooctanoyl-CoA  (cytosol)
   Genes: NZ_CP016278_1_1199735_1200904 or NZ_CP016278_1_824498_825670

8. rxn03796, EC 2.3.1.9, 2.3.1.16
   CoA + Benzoyl acetyl-CoA <-> H+ + Acetyl-CoA + Benzoyl-CoA  (cytosol)
   Genes: NZ_CP016278_1_1199735_1200904 or NZ_CP016278_1_824498_825670

9. Acyl-CoA:acetyl-CoA C-acyltransferase, EC 2.3.1.9, 2.3.1.16
   Acetyl-CoA + Acyl-CoA <-> CoA + 3-Oxoacyl-CoA  (cytosol)
   Genes: NZ_CP016278_1_1199735_1200904 or NZ_CP016278_1_824498_825670

10. Lauroyl-CoA:acetyl-CoA C-acyltransferase, EC 2.3.1.9, 2.3.1.16
   Acetyl-CoA + Lauroyl-CoA <-> CoA + 3-Oxotetradecanoyl-CoA  (cytosol)
   Genes: NZ_CP016278_1_1199735_1200904 or NZ_CP016278_1_824498_825670

11. rxn07681, EC 2.3.1.9, 2.3.1.16
   Acetyl-CoA + OPC6-CoA <-> CoA + 3-Oxo-OPC8-CoA  (cytosol)
   Genes: NZ_CP016278_1_1199735_1200904 or NZ_CP016278_1_824498_825670

12. rxn07685, EC 2.3.1.9, 2.3.1.16
   Acetyl-CoA + OPC4-CoA <-> CoA + 3-Oxo-OPC6-CoA  (cytosol)
   Genes: NZ_CP016278_1_1199735_1200904 or NZ_CP016278_1_824498_825670

13. rxn07689, EC 2.3.1.9, 2.3.1.16
   Acetyl-CoA + (+)-7-Isojasmonic acid CoA <-> CoA + 3-Oxo-OPC4-CoA  (cytosol)
   Genes: NZ_CP016278_1_1199735_1200904 or NZ_CP016278_1_824498_825670

14. rxn07727, EC 2.3.1.9, 2.3.1.16
   Acetyl-CoA + (4Z,7Z,10Z,13Z,16Z,19Z)-Docosahexaenoyl-CoA <-> CoA + (6Z,9Z,12Z,15Z,18Z,21Z)-3-Oxotetracosahexa-6,9,12,15,18,21-enoyl-CoA  (cytosol)
   Genes: NZ_CP016278_1_1199735_1200904 or NZ_CP016278_1_824498_825670

15. rxn07743, EC 2.3.1.9, 2.3.1.16
   Acetyl-CoA + (4Z,7Z,10Z,13Z,16Z)-Docosapentaenoyl-CoA <-> CoA + (6Z,9Z,12Z,15Z,18Z)-3-Oxotetracosapenta-6,9,12,15,18-enoyl-CoA  (cytosol)
   Genes: NZ_CP016278_1_1199735_1200904 or NZ_CP016278_1_824498_825670

16. 7-methyl-3-oxo-6-octenoyl-CoA:acetyl-CoA C-acyltransferase, EC 2.3.1.9, 2.3.1.16
   CoA + 7-Methyl-3-oxo-6-octenoyl-CoA <-> Acetyl-CoA + 5-Methylhex-4-enoyl-CoA  (cytosol)
   Genes: NZ_CP016278_1_1199735_1200904 or NZ_CP016278_1_824498_825670

17. 3-methylcrotonyl-CoA:acetyl-CoA C-acyltransferase, EC 2.3.1.9, 2.3.1.16
   CoA + 5-Methyl-3-oxo-4-hexenoyl-CoA <-> H+ + Acetyl-CoA + Dimethylacryloyl-CoA  (cytosol)
   Genes: NZ_CP016278_1_1199735_1200904 or NZ_CP016278_1_824498_825670

18. 3-cis-Dodecenoyl-CoA delta3-cis-delta2-trans-isomerase, EC 5.3.3.8
   (3Z)-Dodecenoyl-CoA <-> H+ + (2E)-Dodecenoyl-CoA  (cytosol)
   Genes: NZ_CP016278_1_3775399_3777378 or NZ_CP016278_1_683529_685577

19. cis,cis-3,6-Dodecadienoyl-CoA delta3-cis-delta2-trans-isomerase, EC 5.3.3.8
   cis,cis-3,6-Dodecadienoyl-CoA <-> trans,cis-Lauro-2,6-dienoyl-CoA  (cytosol)
   Genes: NZ_CP016278_1_3775399_3777378 or NZ_CP016278_1_683529_685577

20. acetyl-CoA C-acyltransferase, putative / 3-ketoacyl-CoA thiolase, putative, EC 2.3.1.9, 2.3.1.16
   CoA + 3alpha,7alpha-Dihydroxy-5beta-24-oxocholestanoyl-CoA -> Propionyl-CoA + Chenodeoxyglycocholoyl-CoA  (cytosol)
   Genes: NZ_CP016278_1_1199735_1200904 or NZ_CP016278_1_824498_825670

21. hexadecenoyl-coa cis-trans isomerization, EC 5.3.3.8
   Hexadecenoyl-CoA -> H+ + (2E)-Hexadecenoyl-CoA  (cytosol)
   Genes: NZ_CP016278_1_3775399_3777378 or NZ_CP016278_1_683529_685577

22. 3-ketoacyl-CoA thiolase, EC 2.3.1.9, 2.3.1.16
   CoA + 3-Oxostearoyl-CoA -> H+ + Acetyl-CoA + Palmitoyl-CoA  (cytosol)
   Genes: NZ_CP016278_1_1199735_1200904 or NZ_CP016278_1_824498_825670

23. acyl-CoA oxidase (hexadecanoyl-CoA), peroxisomal, EC 1.3.3.6
   O2 + Palmitoyl-CoA -> H2O2 + (2E)-Hexadecenoyl-CoA  (cytosol)
   Genes: NZ_CP016278_1_375256_374084

24. Octadecenoyl-coa cis-trans isomerization, EC 5.3.3.8
   Octadecenoyl-CoA -> (2E)-Octadecenoyl-CoA  (cytosol)
   Genes: NZ_CP016278_1_3775399_3777378 or NZ_CP016278_1_683529_685577

25. tetradecenoyl-coa cis-trans isomerization, EC 5.3.3.8
   Tetradecenoyl-CoA -> H+ + (2E)-Tetradecenoyl-CoA  (cytosol)
   Genes: NZ_CP016278_1_3775399_3777378 or NZ_CP016278_1_683529_685577

26. acyl-CoA oxidase (octadecanoyl-CoA), peroxisomal, EC 1.3.3.6
   H+ + O2 + strcoa -> H2O2 + (2E)-Octadecenoyl-CoA  (cytosol)
   Genes: NZ_CP016278_1_375256_374084

27. acyl-CoA oxidase, EC 1.3.3.6
   O2 + Myristoyl-CoA -> H2O2 + (2E)-Tetradecenoyl-CoA  (cytosol)
   Genes: NZ_CP016278_1_375256_374084

28. acyl-CoA oxidase (dodecanoyl-CoA), peroxisomal, EC 1.3.3.6
   O2 + Lauroyl-CoA -> H2O2 + (2E)-Dodecenoyl-CoA  (cytosol)
   Genes: NZ_CP016278_1_375256_374084

29. acyl-CoA oxidase (decanoyl-CoA), peroxisomal, EC 1.3.3.6
   O2 + Decanoyl-CoA -> H2O2 + (2E)-Decenoyl-CoA  (cytosol)
   Genes: NZ_CP016278_1_375256_374084

Genes: NZ_CP016278_1_1199735_1200904, NZ_CP016278_1_824498_825670, NZ_CP016278_1_3775399_3777378, NZ_CP016278_1_683529_685577, NZ_CP016278_1_375256_374084